KBase model GCF_000015865.1: Glycolysis / Gluconeogenesis
Organism: Acetivibrio thermocellus ATCC 27405
15 reactions and 17 genes.
The model file names no subsystems; reactions are grouped by the subsystem or pathway that their identifiers have in BiGG, VMH, KEGG or MetaCyc, so a group may be only a fragment of its pathway.

1. D-Glyceraldehyde-3-phosphate:NAD+ oxidoreductase(phosphorylating), EC 1.2.1.12, 1.2.1.59
   NAD + Phosphate + Glyceraldehyde3-phosphate <=> NADH + H+ + 1,3-Bisphospho-D-glycerate  (cytosol)
   Genes: gap

2. ATP:3-phospho-D-glycerate 1-phosphotransferase, EC 2.7.2.3
   ATP + 3-Phosphoglycerate <=> ADP + 1,3-Bisphospho-D-glycerate  (cytosol)
   Genes: CTHE_RS00715

3. GTP:oxaloacetate carboxy-lyase (adding GTP;phosphoenolpyruvate-forming), EC 4.1.1.32
   Oxaloacetate + GTP <=> CO2 + GDP + Phosphoenolpyruvate  (cytosol)
   Genes: CTHE_RS14985

4. 2-phospho-D-glycerate hydro-lyase (phosphoenolpyruvate-forming), EC 4.2.1.11
   2-Phospho-D-glycerate <=> H2O + Phosphoenolpyruvate  (cytosol)
   Genes: eno

5. (S)-Lactate:NAD+ oxidoreductase, EC 1.1.1.27
   NAD + L-Lactate <=> NADH + Pyruvate + H+  (cytosol)
   Genes: CTHE_RS05465 and CTHE_RS01805

6. pyruvate:thiamin diphosphate acetaldehydetransferase (decarboxylating), EC 1.2.4.1, 2.2.1.6, 4.1.1.1
   Pyruvate + TPP + H+ => CO2 + 2-Hydroxyethyl-ThPP  (cytosol)
   Genes: ilvB and ilvB and ilvN

7. D-glyceraldehyde-3-phosphate aldose-ketose-isomerase, EC 5.3.1.1
   Glyceraldehyde3-phosphate <=> Glycerone-phosphate  (cytosol)
   Genes: tpiA

8. glycogen synthase (ADPGlc), EC 2.4.1.21
   ADPglucose + glycogen(n-1) <=> ADP + Glycogen  (cytosol)
   Genes: glgA and glgA

9. ATP:beta-D-glucose 6-phosphotransferase, EC 2.7.1.1, 2.7.1.2
   ATP + beta-D-Glucose <=> ADP + H+ + beta-D-Glucose 6-phosphate  (cytosol)
   Genes: CTHE_RS15325

10. beta-D-Glucose 6-phosphate ketol-isomerase, EC 5.3.1.9
   beta-D-Glucose 6-phosphate <=> D-fructose-6-phosphate  (cytosol)
   Genes: CTHE_RS01130

11. alpha-D-Glucose 6-phosphate ketol-isomerase, EC 5.1.3.15, 5.3.1.9
   D-glucose-6-phosphate <=> beta-D-Glucose 6-phosphate  (cytosol)
   Genes: CTHE_RS01130

12. 2-Phospho-D-glycerate 2,3-phosphomutase, EC 5.4.2.1, 5.4.2.11, 5.4.2.12
   2-Phospho-D-glycerate <=> 3-Phosphoglycerate  (cytosol)
   Genes: gpmI

13. Ethanol:NAD+ oxidoreductase, EC 1.1.1.1, 1.1.1.71
   NAD + Ethanol <=> NADH + H+ + Acetaldehyde  (cytosol)
   Genes: adhE and CTHE_RS02020 and CTHE_RS02050

14. Acetaldehyde:NAD+ oxidoreductase, EC 1.2.1.3, 1.2.1.5
   H2O + NAD + Acetaldehyde => NADH + Acetate + 2 H+  (cytosol)
   Genes: CTHE_RS11640

15. alpha-D-Glucose 1-phosphate 1,6-phosphomutase, EC 5.4.2.2, 5.4.2.5
   D-glucose-6-phosphate => Glucose-1-phosphate  (cytosol)